Toluene degradation in Citrobacter freundii GTC 09479
Subsystem of AGORA2 Citrobacter freundii GTC 09479, a genome-scale metabolic model of Citrobacter freundii GTC 09479, version 2.01. It holds 4 reactions and 6 genes.

1. (3S)-3-Hydroxyacyl-CoA:NAD+ oxidoreductase (3HACOAOR)
   (Hydroxymethylphenyl)succinyl-CoA + NAD+ ⇌ Benzoylsuccinyl-CoA + H+ + NADH  (cytosol)
   Genes: JMV71_RS12295 [WP_003843687.1] or H262_RS21195 or H262_RS15785 or H262_RS13240

2. 3-Methylbenzaldehyde: NADP+ Oxidoreductase (3MBALDOR)
   3-Methylbenzaldehyde + H2O + NADP+ ⇌ 2 H+ + m-toluate + NADPH  (cytosol)
   Genes: epd [WP_003027035.1]

3. benzaldehyde:NADP+ oxidoreductase (BZALDOR)
   Benzaldehyde + H2O + NADP+ ⇌ benzoate + 2 H+ + NADPH  (cytosol)
   Genes: epd [WP_003027035.1]

4. 4-Carboxymethyl-4-methylbut-2-en-1,4-olide methylmutase (CMMBMM)
   4-Methylmuconolactone ⇌ 3-Methylmuconolactone  (cytosol)
   Genes: WP_003835756.1